AGORA2 Pseudomonas putida W619: ROS detoxification
Organism: Pseudomonas putida W619
3 reactions and 12 genes.
Reactions are grouped by the subsystem they have in other AGORA2 strains.

reaction | equation | compartment | EC | gene rule | PMID
SPODM: Superoxide Dismutase | 2 H+ + 2 superoxide => Hydrogen peroxide + O2 | cytoplasm | 1.15.1.1 | PPUTW619_RS21565 or PPUTW619_RS04930 or PPUTW619_RS12575 | -
THIORDXi: hydrogen peroxide reductase (thioredoxin) | Hydrogen peroxide + Reduced thioredoxin => 2 H2O + Oxidized thioredoxin | cytoplasm | 1.11.1.7 | PPUTW619_RS01995 or PPUTW619_RS17975 or PPUTW619_RS25510 or PPUTW619_RS06875 | -
r0010: Hydrogen-Peroxide:Hydrogen-Peroxide Oxidoreductase Ec:1.11.1.6 | 2 Hydrogen peroxide => 2 H2O + O2 | cytoplasm | 1.11.1.6 | PPUTW619_RS23895 or PPUTW619_RS12100 or PPUTW619_RS11325 or PPUTW619_RS10310 or PPUTW619_RS25935 | -